P1_H8 (Mvgnu/glyclact): Glutamate metabolism
Organism: an organism or community that the file does not name
5 reactions and 7 genes.
The model file names no subsystems; reactions are grouped by the subsystem or pathway that their identifiers have in BiGG, VMH, KEGG or MetaCyc, so a group may be only a fragment of its pathway.

- ATP + L-Glutamate + Ammonium => ADP + L-Glutamine + H+ + Phosphate in the cytosol. Glutamine synthetase (EC 6.3.1.2), encoded by BDPDOBOL_04068.
- L-Glutamine + H2O => L-Glutamate + Ammonium in the cytosol. Glutaminase (EC 1.4.1.13, 1.4.7.1, 3.5.1.2, 3.5.1.38, 4.3.3.6, 6.3.4.2, 6.3.5.2, 6.3.5.4, 6.3.5.5), encoded by BDPDOBOL_00481 or BDPDOBOL_00832.
- L-Glutamate + H2O + NAD+ <=> 2-Oxoglutarate + H+ + NADH + Ammonium in the cytosol. Glutamate dehydrogenase  NAD (EC 1.4.1.2, 1.4.1.3, 1.4.1.4), encoded by BDPDOBOL_02388.
- L-Glutamate + H2O + NADP+ <=> 2-Oxoglutarate + H+ + NADPH + Ammonium in the cytosol. Glutamate dehydrogenase (NADP) (EC 1.4.1.13, 1.4.1.3, 1.4.1.4), encoded by BDPDOBOL_02388 or (BDPDOBOL_00975 and BDPDOBOL_00976).
- 2-Oxoglutarate + L-Glutamine + H+ + NADPH => 2 L-Glutamate + NADP+ in the cytosol. Glutamate synthase (NADPH) (EC 1.4.1.13), encoded by BDPDOBOL_03312 or (BDPDOBOL_00975 and BDPDOBOL_00976).